Transport in an organism or community that the file does not name
Subsystem of mCADHealthy (ssbio/Alveolar-Macrophage), a genome-scale metabolic model of an organism or community that the file does not name. It holds 10 reactions.
The model file names no subsystems; reactions are grouped by the subsystem or pathway that their identifiers have in BiGG, VMH, KEGG or MetaCyc, so a group may be only a fragment of its pathway.

reaction | equation | compartment | EC | gene rule | PMID
'MAR06914' | 4 'MAM01826m[m]' [cytosol] + 8 'MAM02039m[m]' [cytosol] + 'MAM02630m[m]' [cytosol] -> 4 'MAM01824m[m]' [cytosol] + 2 'MAM02040m[m]' [cytosol] + 4 'MAM02039i[i]' [compartment i] | several | - | - | -
'MAR06918' | 2 'MAM01824m[m]' [cytosol] + 2 'MAM02039m[m]' [cytosol] + 'MAM03102m[m]' [cytosol] -> 2 'MAM01826m[m]' [cytosol] + 'MAM03103m[m]' [cytosol] + 4 'MAM02039i[i]' [compartment i] | several | - | - | -
'MAR06916' | 'MAM01285m[m]' [cytosol] + 'MAM02751m[m]' [cytosol] + 3 'MAM02039i[i]' [compartment i] -> 'MAM01371m[m]' [cytosol] + 2 'MAM02039m[m]' [cytosol] + 'MAM02040m[m]' [cytosol] | several | - | - | -
'MAR04271' | 'MAM02553m[m]' [cytosol] + 'MAM02554m[m]' [cytosol] + 'MAM02039i[i]' [compartment i] -> 'MAM02039m[m]' [cytosol] + 'MAM02552m[m]' [cytosol] + 'MAM02555m[m]' [cytosol] | several | - | - | -
'MAR03825' | 'MAM01370m[m]' [cytosol] + 'MAM01974c[c]' [cytosol] + 'MAM02039i[i]' [compartment i] -> 'MAM01370c[c]' [cytosol] + 'MAM01974m[m]' [cytosol] + 'MAM02039m[m]' [cytosol] | several | - | - | -
'MAR03864' | 'MAM00918m[m]' [cytosol] + 'MAM01974c[c]' [cytosol] + 'MAM02039i[i]' [compartment i] -> 'MAM00918c[c]' [cytosol] + 'MAM01974m[m]' [cytosol] + 'MAM02039m[m]' [cytosol] | several | - | - | -
'MAR05043' | 'MAM02751c[c]' [cytosol] + 'MAM02039i[i]' [compartment i] -> 'MAM02039m[m]' [cytosol] + 'MAM02751m[m]' [cytosol] | several | - | - | -
'MAR06323' | 'MAM01365c[c]' [cytosol] + 'MAM02039i[i]' [compartment i] -> 'MAM01365m[m]' [cytosol] + 'MAM02039m[m]' [cytosol] | several | - | - | -
'MAR06327' | 'MAM01588m[m]' [cytosol] + 'MAM02039i[i]' [compartment i] -> 'MAM01588c[c]' [cytosol] + 'MAM02039m[m]' [cytosol] | several | - | - | -
'MAR08365' | 'MAM01256c[c]' [cytosol] + 'MAM02039i[i]' [compartment i] -> 'MAM01256m[m]' [cytosol] + 'MAM02039m[m]' [cytosol] | several | - | - | -